218496.4 (emmamglass/PATHGENN): Glycine, serine and threonine metabolism
Organism: Tropheryma whipplei TW08/27
13 reactions and 16 genes.
The model file names no subsystems; reactions are grouped by the subsystem or pathway that their identifiers have in BiGG, VMH, KEGG or MetaCyc, so a group may be only a fragment of its pathway.
Identifiers like twh:TWT_437 are KEGG genes, often of other species, which seem to stand in for this genome's matching genes.

1. ATP:L-homoserine O-phosphotransferase (rxn38153_c), EC 2.7.1.39
   L-Homoserine + ATP => O-Phospho-L-homoserine + ADP + H+  (cytosol)
   Genes: twh:TWT_437

2. O-Phospho-L-homoserine phospho-lyase (adding water) (rxn31088_c), EC 4.2.3.1, 4.2.99.2
   H2O + O-Phospho-L-homoserine => L-Threonine + Phosphate  (cytosol)
   Genes: twh:TWT_438

3. L-serine dehydratase (rxn30143_c), EC 4.3.1.19
   L-Threonine => NH3 + 2-Oxobutyrate  (cytosol)
   Genes: tws:TW700

4. L-Serine Ammonia-Lyase (rxn32961_c), EC 4.2.1.13, 4.3.1.17, 4.3.1.19
   L-Serine => NH3 + Pyruvate  (cytosol)
   Genes: tws:TW700

5. R09800 (rxn16641_c), EC 3.5.4.44
   Ectoine + H2O <=> (2S)-2-acetamido-4-aminobutanoate  (cytosol)
   Genes: pci:PCH70_18590 or bkw:BkAM31D_11445

6. Aspartate Kinase (rxn27724_c), EC 2.7.2.4
   ATP + L-Aspartate <=> ADP + 4-Phospho-L-aspartate  (cytosol)
   Genes: tws:TW725

7. Aspartate-Semialdehyde Dehydrogenase (rxn33374_c), EC 1.2.1.11
   4-Phospho-L-aspartate + NADPH + H+ <=> L-Aspartate4-semialdehyde + NADP + Phosphate  (cytosol)
   Genes: kci:CKCE_0405 or tws:TW724

8. Homoserine Dehydrogenase (rxn27933_c), EC 1.1.1.3
   NAD + L-Homoserine <=> NADH + H+ + L-Aspartate4-semialdehyde  (cytosol)
   Genes: twh:TWT_439

9. Homoserine Dehydrogenase (rxn27932_c), EC 1.1.1.3
   NADP + L-Homoserine <=> NADPH + H+ + L-Aspartate4-semialdehyde  (cytosol)
   Genes: twh:TWT_439

10. 5,10-Methylenetetrahydrofolate:glycine hydroxymethyltransferase (rxn38130_c), EC 2.1.2.1
   L-Serine + Tetrahydrofolate <=> H2O + Glycine + 5-10-Methylenetetrahydrofolate  (cytosol)
   Genes: tws:TW655

11. Glycine-Cleavage Complex (Lipoylprotein), Mitochondrial (rxn30384_c), EC 1.4.4.2
   Glycine + H+ + Lipoylprotein <=> CO2 + S-Aminomethyldihydrolipoylprotein  (cytosol)
   Genes: tws:TW144

12. S-Aminomethyldihydrolipoylprotein:(6S)-Tetrahydrofolate Aminomethyltransferase (Ammonia-Forming) (rxn06600_c), EC 2.1.2.10
   S-Aminomethyldihydrolipoylprotein + Tetrahydrofolate <=> 5-10-Methylenetetrahydrofolate + Dihydrolipolprotein + NH3  (cytosol)
   Genes: hwc:Hqrw_3646 or tws:TW659

13. dihydrolipoylprotein:NAD+ oxidoreductase (rxn30386_c), EC 1.8.1.4
   NAD + Dihydrolipolprotein <=> Lipoylprotein + NADH + H+  (cytosol)
   Genes: woo:wOo_09510 or tws:TW260 or cthm:CFE_2278

Genes: twh:TWT_437, hwc:Hqrw_3646, tws:TW659, woo:wOo_09510, tws:TW260, cthm:CFE_2278, twh:TWT_438, tws:TW144, kci:CKCE_0405, tws:TW724, tws:TW700, pci:PCH70_18590, bkw:BkAM31D_11445, tws:TW725, twh:TWT_439, tws:TW655